alpha-Linolenic acid metabolism in Actinobacillus pleuropneumoniae serotype 5b (strain L20)
Subsystem of Path2Models BMID000000141372, a genome-scale metabolic model of Actinobacillus pleuropneumoniae serotype 5b (strain L20). It holds 6 reactions and 3 genes.
The model assigns no subsystems; reactions are grouped by the KEGG pathway of their KEGG reaction, so a group may be only a fragment of its pathway. Arrows are two-way because the pipeline did not curate directions.

1. R07899 (MNXR17658_i), EC 2.3.1.16
   CoA + OPC4-3-ketoacyl-CoA <-> acetyl-CoA(4-) + jasmonoyl-CoA  (intracellular)
   Genes: APL_0887 or MetaCyc_GHV7_900_MONOMER

2. R07895 (MNXR17654_i), EC 2.3.1.16
   CoA + OPC6-3-ketoacyl-CoA <-> acetyl-CoA(4-) + OPC4-CoA  (intracellular)
   Genes: APL_0887 or MetaCyc_GHV7_900_MONOMER

3. R07891 (MNXR17650_i), EC 2.3.1.16
   CoA + OPC8-3-ketoacyl-CoA <-> acetyl-CoA(4-) + OPC6-CoA  (intracellular)
   Genes: APL_0887 or MetaCyc_GHV7_900_MONOMER

4. R07898 (MNXR17657_i), EC 1.1.1.211, 1.1.1.35
   H(+) + NADH(2-) + OPC4-3-ketoacyl-CoA <-> OPC4-3-hydroxyacyl-CoA + NAD(+)  (intracellular)
   Genes: MetaCyc_GHV7_901_MONOMER

5. R07894 (MNXR17653_i), EC 1.1.1.211, 1.1.1.35
   H(+) + NADH(2-) + OPC6-3-ketoacyl-CoA <-> OPC6-3-hydroxyacyl-CoA + NAD(+)  (intracellular)
   Genes: MetaCyc_GHV7_901_MONOMER

6. R07890 (MNXR17649_i), EC 1.1.1.211, 1.1.1.35
   H(+) + NADH(2-) + OPC8-3-ketoacyl-CoA <-> OPC8-3-hydroxyacyl-CoA + NAD(+)  (intracellular)
   Genes: MetaCyc_GHV7_901_MONOMER